SRR9205586.asm1 (Gibbons-Lab/2021_microbiome_course_data): Exchange and demand reactions
Organism: an organism or community that the file does not name
268 reactions.

Boundary reactions, cytosol, leaves the system: P-Cresol; 4-Hydroxy-benzyl alcohol; S-Adenosyl-4-methylthio-2-oxobutanoate; Lipoate (protein bound); Siroheme.
Boundary reactions, extracellular space, both ways: (S)-Propane-1,2-diol; 1,4-alpha-D-glucan; 1,5-Diaminopentane; 2,5-diketo-D-gluconate; 2-Aminoethylphosphonate; 2-Dehydro-D-gluconate; N 2 methyl 3 5 dinitrophenyl 4 methyl 3 5 dinitroaniline; 2 methyl butanoic acid; 2 methylpropanoic acid; 2-Phosphoglycolate; N N bis 3 5 dinitrotolyl amine; 3 AMP; 3 CMP; 3-Methylbutanoic acid; 3 methylbutanoic acid; 4-Aminobutanoate; 4-Amino-5-hydroxymethyl-2-methylpyrimidine; 4-Hydroxyphenylacetate; Trans 4 Hydroxy L proline; 4 Oxopentanoate; 5'-deoxyribose; 5-Methylthio-D-ribose; L-alanine-D-glutamate-meso-2,6-diaminoheptanedioate; L-alanine-D-glutamate; L-alanine-L-glutamate; Alpha L Arabinan; L-Cysteate; 3 hydroxyheptanoic acid; 3 Hydroxy 10 phenyldecanoic acid; 3 Hydroxy 7 phenylheptanoic acid; 3 Hydroxy 6 phenylhexanoic acid; 3 Hydroxy 9 phenylnonanoic acid; 3 Hydroxy 8 phenyloctanoic acid; 3 Hydroxy 5 phenylpentanoic acic; 4-aminobenzoate-glutamate; L Arabinitol; Acetoacetate; Acetaldehyde; R Acetoin; Acetamide; Adenine; Ala L asp L; Ala L glu L; Ala-L-Thr-L; D-Alanine; L-Alanine; Ala-Gln; Ala-His; Ala-Leu; L-alanylglycine; Alginate 5 units of D mannuronate completelly acetylated; N-Acetyl-D-glucosamine(anhydrous)N-Acetylmuramic acid; L-Arabinose; Alpha-L-Arabinan (3 subunits); L-Arginine; L-Asparagine; L-Aspartate; Biotin; Butyrate (n-C4:0); Benzoate; Calcium; L-Carnosine; Cellobiose; Cys Gly; Choline; Choline sulfate; Citrate; Chloride; Carboxymycobactin T (R=8 carbon, final carbon is carboxyl group); CO2; Carbon monoxide; Coenzyme A; Co2+; L-Carnitine; Copper; Hydrogen cyanide; L-Cysteine; 2,3-dihydroxybenzoate; DAMP; Decanoate (n-C10:0); DCMP; DGMP; DIMP C10H12N4O7P; Deoxyribose; DTMP; DUMP; 1-deoxy-D-xylulose; Enterochelin; Formaldehyde; Fe2+; Iron (Fe3+); Fe(III)dicitrate; 2-3-dihydroxybenzoylserine trimer-Fe-III; Ferrypyoverdine P putida KT2440 specific; Fe-enterobactin; Folate; D-Fructose; L-Fucose; Fumarate; Sn-Glycero-3-phosphocholine; Glycerophosphoglycerol; Glycerophosphoserine; Beta D-Galactose; D-Galactose; D-Galactarate; D-Galactonate; D Galactarate; Galactitol; D-Galacturonate; Glycolaldehyde; D-Glucose; D Gluconate; D-Gluconate; D-Glucuronate; L-Glutamine; L-Glutamate; Beta-1,3/1,4-glucan (Barley, n=4, Glc beta1->3,4 Glc); Beta-1,3/1,4-glucan (Barley, n=6, Glc beta1->3,4 Glc); Glutarate; Gly asn L; Gly asp L; Gly-Cys; Glycine; Gly-Gln; Gly glu L; Gly-Leu; Gly-Met; Gly-Phe; Gly pro L C7H12N2O3; Gly-Tyr; D-Glyceraldehyde; Glycine betaine; Glycerol 3-phosphate; Glycerol; Glycolate; Glycine-glycine-glutamine tripeptide; Oxidized glutathione; Reduced glutathione; Guanine; Hydrogen; Hydrogen peroxide; H2O; Hydrogen sulfide; H+; Hydroxylamine; Bicarbonate; L-Histidine; Heptanoate; Hexanoate (n-C6:0); Isobutanol.
Boundary reactions, extracellular space, both ways: L-Isoleucine; Indole; Myo-Inositol; Iron bound extracellular staphyloferrin A; Iron bound extracellular staphyloferrin B; Potassium; D-Lactate; L-Lactate; Lactose; L-Leucine; Lipoate; Laminaribiose; L-Lysine; Lysine-glutamine-glycine tripeptide; L-Lyxose; M-Xylene; D-Malate; L-Malate; Maltose; Maltohexaose; D-Mannose; Mannotetraose; Methanol; Met L ala L C8H16N2O3S; D-Methionine; L-Methionine; 1-O-methyl-Beta-D-glucuronate; L methionine R oxide; L Methionine S oxide; Magnesium; Manganese; Molybdate; Methanesulfonate; Nitrogen; Ammonium; Nitrite; Nitrate; Nitric oxide; O2; Octadecenoate (n-C18:1); Octanoate (n-C8:0); Ornithine; Oxalate; P-methyltoluene; Phenylacetaldehyde; Phenylethyl alcohol; Phenethylamine; L-Phenylalanine; 10 Phenyldecanoic acid; 7 Phenylheptanoic acid; 6 Phenylhexanoic acid; Protoheme; 9 Phenylnonanoic acid; 8 Phenyloctanoic acid; 5 phenylvaleric acid; Phosphate; Pimelate; Propanoyl phosphate; Diphosphate; L-Proline; L-Prolinylglycine; Pentanoate; Putrescine; Pyoverdine P putida specific; Raffinose; D-Ribose; Riboflavin C17H20N4O6; L-Rhamnose; Sulfur; Salicylate; Salmochelin-S4; Salmochelin-S4-Fe-III; D-Sorbitol; Selenate; D-Serine; L-Serine; Serine-glutamine-glycine tripeptide; Siroheme; Selenite; Sulfite; Sulfate; Spermidine; Staphyloferrin A; Staphyloferrin B; Succinate; Sucrose; D-tartrate; Taurine; Thiocyanate; Thiamin; L-Threonine; Thymine; 2 4 6 Trinitrotoluene; Toluene; Trehalose; L-Tryptophan; Thiosulfate; L-Tyrosine; UDP-N-acetyl-D-glucosamine; Undecaprenyl diphosphate; Undecaprenyl phosphate; Uracil; Urate; Urea; L-Valine; Xanthine; Xanthosine 5'-phosphate; Xylotriose; D-Xylose; Xylan (4 backbone units, 1 glcur side chain); Xylan (8 backbone units, 2 glcur side chain); Xylobiose; Zinc.